Purine metabolism in Lacticaseibacillus rhamnosus
Subsystem of Lactobacillus rhamnosus strain Lrh16 (Tjmoutinho/Lactobacillus), a genome-scale metabolic model of Lacticaseibacillus rhamnosus. It holds 52 reactions and 40 genes.
The model file names no subsystems; reactions are grouped by the subsystem or pathway that their identifiers have in BiGG, VMH, KEGG or MetaCyc, so a group may be only a fragment of its pathway.

reaction | equation | compartment | EC | gene rule | PMID
rxn00062_c: ATP phosphohydrolase (protein-secreting) | H2O + ATP => ADP + Phosphate + H+ | cytosol | 3.6.1.15, 3.6.1.3, 3.6.1.5 | 47715_._166_._peg_._210 or 47715_._166_._peg_._997 | -
rxn00242_c: guanosine-3',5'-bis(diphosphate) 3'-diphosphohydrolase | H2O + Guanosine 3',5'-bis(diphosphate) => PPi + GDP | cytosol | 3.1.7.2 | 47715_._166_._peg_._2935 | -
rxn00097_c: ATP:AMP phosphotransferase | ATP + AMP + H+ <=> 2 ADP | cytosol | 2.7.4.3 | 47715_._166_._peg_._87 | -
rxn05234_c: 2'-Deoxyguanosine 5'-triphosphate:oxydized-thioredoxin 2'-oxidoreductase | GTP + trdrd => H2O + dGTP + trdox | cytosol | 1.17.4.2 | 47715_._166_._peg_._541 | -
rxn01353_c: ATP:dGDP phosphotransferase | ATP + dGDP <=> ADP + dGTP | cytosol | 2.7.4.6 | 47715_._166_._peg_._2310 | -
rxn01444_c: ATP:deoxyguanosine 5'-phosphotransferase | ATP + Deoxyguanosine <=> ADP + H+ + dGMP | cytosol | 2.7.1.113 | (47715_._166_._peg_._1104 and 47715_._166_._peg_._1104) or 47715_._166_._peg_._1104 | -
rxn01509_c: ATP:(d)GMP phosphotransferase | ATP + H+ + dGMP <=> ADP + dGDP | cytosol | 2.7.4.12, 2.7.4.8 | 47715_._166_._peg_._2234 or 47715_._166_._peg_._2234 | -
rxn00790_c: 5-phosphoribosylamine:diphosphate phospho-alpha-D-ribosyltransferase (glutamate-amidating) | H2O + L-Glutamine + PRPP => PPi + L-Glutamate + H+ + 5-Phosphoribosylamine | cytosol | 2.4.2.14 | 47715_._166_._peg_._2882 or 47715_._166_._peg_._581 | -
rxn02895_c: 5-Phospho-D-ribosylamine:glycine ligase (ADP-forming) | ATP + Glycine + 5-Phosphoribosylamine => ADP + Phosphate + H+ + GAR | cytosol | 6.3.4.13 | 47715_._166_._peg_._2886 | -
rxn03004_c: 10-Formyltetrahydrofolate:5'-phosphoribosylglycinamide formyltransferase | 10-Formyltetrahydrofolate + GAR <=> H+ + Tetrahydrofolate + N-Formyl-GAR | cytosol | 2.1.2.2 | 47715_._166_._peg_._2884 or 47715_._166_._peg_._2884 | -
rxn03137_c: 10-Formyltetrahydrofolate:5'-phosphoribosyl-5-amino-4-imidazolecarboxamide formyltransferase | 10-Formyltetrahydrofolate + AICAR <=> Tetrahydrofolate + FAICAR | cytosol | 2.1.2.3 | 47715_._166_._peg_._2885 and 47715_._166_._peg_._2885 | -
rxn00832_c: IMP 1,2-hydrolase (decyclizing) | H2O + IMP <=> FAICAR | cytosol | 2.1.2.3, 3.5.4.10 | 47715_._166_._peg_._2885 and 47715_._166_._peg_._2885 | -
rxn03084_c: 5'-Phosphoribosylformylglycinamide:L-glutamine amido-ligase (ADP-forming) | H2O + ATP + L-Glutamine + N-Formyl-GAR => ADP + Phosphate + L-Glutamate + H+ + 5'-Phosphoribosylformylglycinamidine | cytosol | 6.3.5.3 | 47715_._166_._peg_._2879 and 47715_._166_._peg_._2880 and 47715_._166_._peg_._2881 | -
rxn02937_c: 2-(Formamido)-N1-(5-phosphoribosyl)acetamidine cyclo-ligase (ADP-forming) | ATP + 5'-Phosphoribosylformylglycinamidine <=> ADP + Phosphate + H+ + AIR | cytosol | 6.3.3.1 | 47715_._166_._peg_._2883 or 47715_._166_._peg_._2883 | -
rxn00237_c: ATP:GDP phosphotransferase | ATP + GDP <=> ADP + GTP | cytosol | 2.7.4.6 | 47715_._166_._peg_._2310 | -
rxn01548_c: guanosine:phosphate alpha-D-ribosyltransferase | Phosphate + Guanosine <=> Guanine + Ribose 1-phosphate | cytosol | 2.4.2.1, 2.4.2.15 | 47715_._166_._peg_._1632 | -
rxn00915_c: GMP:diphosphate 5-phospho-alpha-D-ribosyltransferase | PRPP + Guanine => PPi + H+ + GMP | cytosol | 2.4.2.22, 2.4.2.7, 2.4.2.8 | 47715_._166_._peg_._1539 | -
rxn00837_c: inosine-5'-phosphate:NADP+ oxidoreductase (aminating) | NADPH + 2 H+ + GMP => NADP + NH3 + IMP | cytosol | 1.6.6.8, 1.7.1.7 | 47715_._166_._peg_._1408 | -
rxn00838_c: IMP:L-aspartate ligase (GDP-forming) | GTP + L-Aspartate + IMP => Phosphate + GDP + 2 H+ + Adenylosuccinate | cytosol | 6.3.4.4 | 47715_._166_._peg_._547 | -
rxn00800_c: N6-(1,2-dicarboxyethyl)AMP AMP-lyase (fumarate-forming) | Adenylosuccinate <=> AMP + Fumarate | cytosol | 4.3.2.2 | 47715_._166_._peg_._1990 or 47715_._166_._peg_._1990 | -
rxn03136_c: 1-(5'-Phosphoribosyl)-5-amino-4-(N-succinocarboxamide)-imidazole AMP-lyase | SAICAR <=> H+ + Fumarate + AICAR | cytosol | 4.3.2.2 | 47715_._166_._peg_._1990 or 47715_._166_._peg_._1990 | -
rxn00834_c: IMP:NAD+ oxidoreductase | H2O + NAD + IMP <=> NADH + H+ + XMP | cytosol | 1.1.1.205 | 47715_._166_._peg_._237 | -
rxn00239_c: ATP:GMP phosphotransferase | ATP + H+ + GMP <=> ADP + GDP | cytosol | 2.7.4.8 | 47715_._166_._peg_._2234 or 47715_._166_._peg_._2234 | -
rxn01446_c: Deoxyguanosine:orthophosphate ribosyltransferase | Phosphate + Deoxyguanosine <=> Guanine + deoxyribose-1-phosphate | cytosol | 2.4.2.1, 2.4.2.4 | 47715_._166_._peg_._1632 | -
rxn01225_c: Guanine aminohydrolase | H2O + H+ + Guanine => NH3 + XAN | cytosol | 3.5.4.3 | 47715_._166_._peg_._2601 or 47715_._166_._peg_._2773 | -
rxn01544_c: XMP:pyrophosphate phosphoribosyltransferase | PRPP + XAN => PPi + H+ + XMP | cytosol | 2.4.2.22, 2.4.2.8 | 47715_._166_._peg_._1539 or 47715_._166_._peg_._1993 | -
rxn01649_c: Xanthosine:orthophosphate ribosyltransferase | Phosphate + Xanthosine <=> XAN + Ribose 1-phosphate | cytosol | 2.4.2.-, 2.4.2.1 | 47715_._166_._peg_._1632 | -
rxn01358_c: inosine:phosphate alpha-D-ribosyltransferase | Phosphate + Inosine <=> HYXN + Ribose 1-phosphate | cytosol | 2.4.2.1, 2.4.2.15 | 47715_._166_._peg_._1632 | -
rxn00836_c: IMP:diphosphate phospho-D-ribosyltransferase | PRPP + HYXN => PPi + H+ + IMP | cytosol | 2.4.2.8 | 47715_._166_._peg_._1539 | -
rxn01985_c: Deoxyinosine:orthophosphate ribosyltransferase | Phosphate + Deoxyinosine <=> HYXN + deoxyribose-1-phosphate | cytosol | 2.4.2.1, 2.4.2.4 | 47715_._166_._peg_._1632 | -
rxn01859_c: Deoxyadenosine:orthophosphate ribosyltransferase | Phosphate + Deoxyadenosine <=> Adenine + deoxyribose-1-phosphate | cytosol | 2.4.2.1 | 47715_._166_._peg_._1632 | -
rxn00139_c: AMP:diphosphate phospho-D-ribosyltransferase | PRPP + Adenine => PPi + AMP + H+ | cytosol | 2.4.2.7, 2.4.2.8 | 47715_._166_._peg_._2503 | -
rxn01138_c: Adenosine:phosphate alpha-D-ribosyltransferase | Phosphate + Adenosine <=> Adenine + Ribose 1-phosphate | cytosol | 2.4.2.1 | 47715_._166_._peg_._1632 | -
rxn06205_c: urate-3-ribonucleoside:phosphate D-ribosyltransferase | Phosphate + Urate-3-ribonucleoside <=> Urate + Ribose 1-phosphate | cytosol | 2.4.2.16 | 47715_._166_._peg_._2772 | -
rxn03147_c: 1-(5-Phosphoribosyl)-5-amino-4-carboxyimidazole:L-aspartate ligase (ADP-forming) | ATP + L-Aspartate + 5'-Phosphoribosyl-4-carboxy-5-aminoimidazole => ADP + Phosphate + H+ + SAICAR | cytosol | 6.3.2.6 | 47715_._166_._peg_._2878 or 47715_._166_._peg_._2883 | -
rxn00515_c: ATP:IDP phosphotransferase | ATP + IDP <=> ADP + ITP | cytosol | 2.7.4.6 | 47715_._166_._peg_._2310 | -
rxn00775_c: ADPribose ribophosphohydrolase | H2O + ADPribose => AMP + 2 H+ + ribose-5-phosphate | cytosol | 3.6.1.-, 3.6.1.13, 3.6.1.21 | 47715_._166_._peg_._1225 or 47715_._166_._peg_._2672 | -
rxn01508_c: ATP:deoxyadenosine 5'-phosphotransferase | ATP + Deoxyadenosine <=> ADP + H+ + dAMP | cytosol | 2.7.1.76 | 47715_._166_._peg_._1104 and 47715_._166_._peg_._1104 | -
rxn01127_c: ATP:dAMP phosphotransferase | ATP + H+ + dAMP <=> ADP + dADP | cytosol | 2.7.4.11, 2.7.4.3 | 47715_._166_._peg_._87 | -
rxn00839_c: ATP:dADP phosphotransferase | ATP + dADP <=> ADP + dATP | cytosol | 2.7.4.6 | 47715_._166_._peg_._2310 | -
rxn05231_c: 2'-Deoxyadenosine 5'-diphosphate:oxidized-thioredoxin 2'-oxidoreductase | ADP + trdrd => H2O + dADP + trdox | cytosol | 1.17.4.1 | 47715_._166_._peg_._2300 and 47715_._166_._peg_._792 and 47715_._166_._peg_._793 | -
rxn00303_c: ATP:GTP 3'-diphosphotransferase | ATP + GTP <=> AMP + 2 H+ + Guanosine 5'-triphosphate,3'-diphosphate | cytosol | 2.7.6.5 | 47715_._166_._peg_._2935 or 47715_._166_._peg_._1418 | -
rxn00065_c: ATP diphosphate-lyase (cyclizing; 3',5'-cyclic-AMP-forming) | ATP => PPi + H+ + cAMP | cytosol | 4.6.1.1 | 47715_._166_._peg_._1419 or 47715_._166_._peg_._1419 | -
rxn02521_c: 2',3'-Cyclic AMP 3'-nucleotidohydrolase | H2O + 2',3'-Cyclic AMP => H+ + 3'-AMP | cytosol | 3.1.4.16 | 47715_._166_._peg_._1018 or 47715_._166_._peg_._415 | -
rxn03483_c: 2',3'-Cyclic GMP 3'-nucleotidohydrolase | H2O + 2',3'-Cyclic GMP => H+ + Gp | cytosol | 3.1.4.16 | 47715_._166_._peg_._1018 or 47715_._166_._peg_._415 | -
rxn00134_c: ATP:adenosine 5'-phosphotransferase | ATP + Adenosine <=> ADP + AMP + H+ | cytosol | 2.7.1.20, 2.7.1.74 | 47715_._166_._peg_._2519 | -
rxn05233_c: 2'-Deoxyguanosine 5'-diphosphate:oxidized-thioredoxin 2'-oxidoreductase | GDP + trdrd => H2O + dGDP + trdox | cytosol | 1.17.4.1 | 47715_._166_._peg_._2300 and 47715_._166_._peg_._792 and 47715_._166_._peg_._793 | -
rxn04453_c: 5-Hydroxyisourate amidohydrolase | H2O + 5-Hydroxyisourate => H+ + 5-Hydroxy-2-oxo-4-ureido-2,5-dihydro-1H-imidazole-5-carboxylate | cytosol | 3.5.2.17 | 47715_._166_._peg_._2684 | -
rxn04457_c: rxn04457 | 5-Hydroxy-2-oxo-4-ureido-2,5-dihydro-1H-imidazole-5-carboxylate => CO2 + (R)-Allantoin | cytosol | - | - | -
rxn01858_c: Deoxyadenosine aminohydrolase | H2O + H+ + Deoxyadenosine => NH3 + Deoxyinosine | cytosol | 3.5.4.4 | 47715_._166_._peg_._2773 | -
rxn01137_c: Adenosine aminohydrolase | H2O + H+ + Adenosine => NH3 + Inosine | cytosol | 3.5.4.4 | 47715_._166_._peg_._2773 | -
rxn05232_c: 2'-Deoxyadenosine 5'-triphosphate:oxydized-thioredoxin 2'-oxidoreductase | ATP + trdrd => H2O + dATP + trdox | cytosol | 1.17.4.2 | 47715_._166_._peg_._541 | -

Genes: 47715_._166_._peg_._1539, 47715_._166_._peg_._210, 47715_._166_._peg_._997, 47715_._166_._peg_._1632, 47715_._166_._peg_._1990, 47715_._166_._peg_._2935, 47715_._166_._peg_._1408, 47715_._166_._peg_._87, 47715_._166_._peg_._541, 47715_._166_._peg_._1104, 47715_._166_._peg_._2503, 47715_._166_._peg_._2882, 47715_._166_._peg_._581, 47715_._166_._peg_._2310, 47715_._166_._peg_._547, 47715_._166_._peg_._2234, 47715_._166_._peg_._2878, 47715_._166_._peg_._2883, 47715_._166_._peg_._1993, 47715_._166_._peg_._2885, 47715_._166_._peg_._1225, 47715_._166_._peg_._2672, 47715_._166_._peg_._2886, 47715_._166_._peg_._2772, 47715_._166_._peg_._2300, 47715_._166_._peg_._792, 47715_._166_._peg_._793, 47715_._166_._peg_._1418, 47715_._166_._peg_._1419, 47715_._166_._peg_._1018, 47715_._166_._peg_._415, 47715_._166_._peg_._237, 47715_._166_._peg_._2879, 47715_._166_._peg_._2880, 47715_._166_._peg_._2881, 47715_._166_._peg_._2519, 47715_._166_._peg_._2684, 47715_._166_._peg_._2601, 47715_._166_._peg_._2773, 47715_._166_._peg_._2884